Cysteine and methionine metabolism in Helicobacter pylori (strain F32)
Subsystem of Path2Models BMID000000142523, a genome-scale metabolic model of Helicobacter pylori (strain F32). It holds 21 reactions and 17 genes.
The model assigns no subsystems; reactions are grouped by the KEGG pathway of their KEGG reaction, so a group may be only a fragment of its pathway. Arrows are two-way because the pipeline did not curate directions.

1. ATP:L-aspartate 4-phosphotransferase (MNXR861_i), EC 2.7.2.4
   ATP + L-aspartate(1-) ⇌ 4-phosphonato-L-aspartic acid(2-) + ADP  (intracellular)
   Genes: HPF32_1158
   KEGG R00480

2. L-Aspartate-4-semialdehyde:NADP+ oxidoreductase (phosphorylating) (MNXR832_i), EC 1.2.1.11
   H(+) + 4-phosphonato-L-aspartic acid(2-) + NADPH ⇌ L-aspartate 4-semialdehyde + NADP(+) + phosphate  (intracellular)
   Genes: HPF32_1122
   KEGG R02291

3. L-Homoserine:NAD+ oxidoreductase (MNXR3044_i), EC 1.1.1.3
   H(+) + NADH(2-) + L-aspartate 4-semialdehyde ⇌ L-homoserine zwitterion + NAD(+)  (intracellular)
   Genes: HPF32_0790
   KEGG R01773

4. L-homoserine:NADP+ oxidoreductase (MNXR3045_i), EC 1.1.1.3
   H(+) + L-aspartate 4-semialdehyde + NADPH ⇌ L-homoserine zwitterion + NADP(+)  (intracellular)
   Genes: HPF32_0790
   KEGG R01775

5. Methylthioadenosine methylthioribohydrolase (MNXR55735_i), EC 3.2.2.16, 3.2.2.9
   adenine + 5-S-methyl-5-thio-alpha-D-ribofuranose ⇌ 5'-S-methyl-5'-thioadenosine + H2O  (intracellular)
   Genes: HPF32_0100
   KEGG R01401

6. S-adenosylmethioninamine:putrescine 3-aminopropyltransferase (MNXR4892_i), EC 2.5.1.16
   H(+) + spermidine(3+) + 5'-S-methyl-5'-thioadenosine ⇌ putrescine + S-adenosylmethioninaminium  (intracellular)
   Genes: HPF32_0800
   KEGG R01920

7. S-adenosylmethioninamine:spermidine 3-aminopropyltransferase (MNXR4895_i), EC 2.5.1.16, 2.5.1.22
   H(+) + 5'-S-methyl-5'-thioadenosine + spermine(4+) ⇌ spermidine(3+) + S-adenosylmethioninaminium  (intracellular)
   Genes: HPF32_0800
   KEGG R02869

8. L-cystathionine L-homocysteine-lyase (deaminating; pyruvate-forming) (MNXR1361_i), EC 4.4.1.8
   H2O + L-cystathionine dizwitterion ⇌ homocysteine zwitterion + NH4(+) + pyruvate  (intracellular)
   Genes: HPF32_0118
   KEGG R01286

9. S-(5-deoxy-D-ribos-5-yl)-L-homocysteine homocysteine-lyase [(4S)-4,5-dihydroxypentan-2,3-dione-forming] (MNXR4623_i), EC 4.4.1.21
   homocysteine zwitterion + (S)-4,5-dihydroxypentane-2,3-dione ⇌ S-(5-deoxy-D-ribos-5-yl)-L-homocysteine zwitterion  (intracellular)
   Genes: HPF32_0117
   KEGG R01291

10. S-Adenosyl-L-homocysteine homocysteinylribohydrolase (MNXR579_i), EC 3.2.2.9
   adenine + S-(5-deoxy-D-ribos-5-yl)-L-homocysteine zwitterion ⇌ S-adenosyl-L-homocysteine + H2O  (intracellular)
   Genes: HPF32_0100
   KEGG R00194

11. S-Adenosyl-L-methionine:DNA (cytosine-5-)-methyltransferase (MNXR59724_i), EC 2.1.1.37
   H(+) + a DNA 5-methylcytosine + S-adenosyl-L-homocysteine ⇌ DNA-Cytosines + S-adenosyl-L-methionine  (intracellular)
   Genes: HPF32_0060 or HPF32_0816 or HPF32_0850 or HPF32_0953 or HPF32_1057
   KEGG R04858

12. ATP:L-methionine S-adenosyltransferase (MNXR3487_i), EC 2.5.1.6
   H2O + ATP + L-methionine zwitterion ⇌ diphosphate(3-) + S-adenosyl-L-methionine + phosphate  (intracellular)
   Genes: HPF32_0205
   KEGG R00177

13. L-Cystine L-Cysteine-lyase (deaminating) (MNXR1351_i), EC 4.4.1.1, 4.4.1.8
   H2O + L-cystine zwitterion ⇌ NH4(+) + pyruvate + 3-disulfanyl-L-alanine zwitterion  (intracellular)
   Genes: HPF32_0118
   KEGG R02408

14. L-Cysteine hydrogen-sulfide-lyase (deaminating; pyruvate-forming) (MNXR32753_i), EC 4.1.99.1, 4.4.1.1, 4.4.1.8
   H2O + L-cysteine zwitterion ⇌ H(+) + NH4(+) + pyruvate + hydrogen sulfide  (intracellular)
   Genes: HPF32_0118
   KEGG R00782

15. O3-acetyl-L-serine:hydrogen-sulfide 2-amino-2-carboxyethyltransferase (MNXR30965_i), EC 2.5.1.47, 2.5.1.49, 2.5.1.65, 4.2.99.8
   acetate + L-cysteine zwitterion ⇌ O-acetyl-L-serine zwitterion + hydrogen sulfide  (intracellular)
   Genes: HPF32_0119
   KEGG R00897

16. acetyl-CoA:L-serine O-acetyltransferase (MNXR4808_i), EC 2.3.1.30
   CoA + O-acetyl-L-serine zwitterion ⇌ acetyl-CoA(4-) + L-serine  (intracellular)
   Genes: HPF32_1142
   KEGG R00586

17. L-Serine hydro-lyase (MNXR4815_i), EC 4.3.1.17
   2-aminoacrylic acid + H2O ⇌ L-serine  (intracellular)
   Genes: HPF32_0140
   KEGG R00590

18. L-cysteate:2-oxoglutarate aminotransferase (MNXR31786_i), EC 2.6.1.1
   2-oxoglutarate + L-cysteate(1-) ⇌ 3-sulfonatopyruvate(2-) + L-glutamate  (intracellular)
   Genes: HPF32_0648
   KEGG R02433

19. 3-sulfino-L-alanine:2-oxoglutarate aminotransferase (MNXR54915_i), EC 2.6.1.-, 2.6.1.1
   2-oxoglutarate + 3-sulfino-L-alanine ⇌ 3-sulfinyl-pyruvate + L-glutamate  (intracellular)
   Genes: HPF32_0648
   KEGG R02619

20. L-Cysteine:2-oxoglutarate aminotransferase (MNXR30967_i), EC 2.6.1.1, 2.6.1.3
   2-oxoglutarate + L-cysteine zwitterion ⇌ 3-mercaptopyruvate + L-glutamate  (intracellular)
   Genes: HPF32_0648
   KEGG R00895

21. L-cysteine:2-oxoglutarate aminotransferase (MNXR1357_i), EC 2.6.1.1
   2-oxoglutarate + L-cysteine zwitterion ⇌ 3-mercaptopyruvate + glutamate(1-)  (intracellular)
   Genes: HPF32_0648
   KEGG R00896